Pseudomonas_putida_GB-1_SEED_model (yw595/SEED): KDO2-Lipid A biosynthesis
Organism: Pseudomonas putida
13 reactions and 14 genes.

1. (R)-3-Hydroxytetradecanoly-[acyl-carrier-protein]:UDP-N-acetyl-, EC 2.3.1.129
   UDP-N-acetylglucosamine + HMA => UDP-3-O-(beta-hydroxymyristoyl)-N-acetylglucosamine + ACP  (cytosol)
   Genes: peg.1150

2. UDP-3-O-acetylglucosamine deacetylase, EC 3.5.1.-
   H2O + UDP-3-O-(beta-hydroxymyristoyl)-N-acetylglucosamine <=> Acetate + UDP-3-O-(beta-hydroxymyristoyl)-D-glucosamine  (cytosol)
   Genes: peg.4476

3. UDP-3-O-(3-hydroxymyristoyl)glucosamine acyltransferase, EC 2.3.1.-
   UDP-3-O-(beta-hydroxymyristoyl)-D-glucosamine + HMA => H+ + UDP-2,3-bis(3-hydroxytetradecanoyl)glucosamine + ACP  (cytosol)
   Genes: peg.1148

4. UDP-2,3-bis(3-hydroxytetradecanoyl)-beta-D-glucosamine:2,3-bis-(3-, EC 2.4.1.182
   UDP-2,3-bis(3-hydroxytetradecanoyl)glucosamine + Lipid X <=> UDP + Lipid A disaccharide  (cytosol)
   Genes: (peg.1151) or (peg.2827)

5. ATP:2,3,2',3'-tetrakis(3-hydroxytetradecanoyl)-D-glucosaminyl-beta-, EC 2.7.1.130
   ATP + Lipid A disaccharide <=> ADP + Lipid IV(A)  (cytosol)
   Genes: peg.1465

6. 3-deoxy-D-manno-octulosonic acid transferase, EC 2.-.-.-
   CMP-KDO + Lipid IV(A) <=> CMP + KDO-lipid IV(A)  (cytosol)
   Genes: peg.4945

7. 3-deoxy-D-manno-octulosonic acid transferase, EC 2.-.-.-
   CMP-KDO + KDO-lipid IV(A) <=> CMP + kdo2-lipid iva  (cytosol)
   Genes: peg.4945

8. Endotoxin Synthesis (lauroyl transferase), EC 2.3.1.-
   kdo2-lipid iva + Dodecanoyl-ACP => Lauroyl-KDO2-lipid IV(A) + ACP  (cytosol)
   Genes: (peg.1318) or (peg.79)

9. UDP-2,3-bis(3-hydroxytetradecanoyl)glucosamine diphosphatase, EC 3.6.1.-
   H2O + UDP-2,3-bis(3-hydroxytetradecanoyl)glucosamine => UMP + Lipid X  (cytosol)
   Genes: peg.2859

10. 2-Dehydro-3-deoxy-D-octonate-8-phosphate, EC 4.1.2.16
   H2O + Phosphoenolpyruvate + D-Arabinose5-phosphate => Phosphate + H+ + 3-Deoxy-D-manno-octulosonate8-phosphate  (cytosol)
   Genes: peg.1157

11. 3-Deoxy-D-manno-octulosonate-8-phosphate 8-phosphohydrolase, EC 3.1.3.45
   H2O + 3-Deoxy-D-manno-octulosonate8-phosphate => Phosphate + H+ + KDO  (cytosol)
   Genes: peg.957

12. CTP:3-deoxy-D-manno-octulosonate cytidylyltransferase, EC 2.7.7.38
   CTP + KDO => PPi + CMP-KDO  (cytosol)
   Genes: peg.1467

13. D-Arabinose-5-phosphate ketol-isomerase, EC 5.3.1.13
   D-Arabinose5-phosphate <=> D-Ribulose5-phosphate  (cytosol)
   Genes: peg.958

Genes: peg.1150, peg.1157, peg.4945, peg.957, peg.4476, peg.1151, peg.2827, peg.2859, peg.1318, peg.79, peg.1465, peg.1467, peg.958, peg.1148